Carnitine shuttle (peroxisomal) in an organism or community that the file does not name
Subsystem of HMR_ecModel (SysBioChalmers/EnzymeConstrained_humanModels), a genome-scale metabolic model of an organism or community that the file does not name. It holds 8 reactions.
The model file names no subsystems; reactions are grouped by the subsystem or pathway that their identifiers have in BiGG, VMH, KEGG or MetaCyc, so a group may be only a fragment of its pathway.

1. HMR_3027
   L-carnitine [cytosol] + malonyl-carnitin [peroxisome] => L-carnitine [peroxisome] + malonyl-carnitin [cytosol]

2. (reversible)
   L-carnitine [peroxisome] + malonyl-carnitin [cytosol] => L-carnitine [cytosol] + malonyl-carnitin [peroxisome]

3. HMR_3029
   L-carnitine [cytosol] + O-acetylcarnitine [peroxisome] => L-carnitine [peroxisome] + O-acetylcarnitine [cytosol]

4. (reversible)
   L-carnitine [peroxisome] + O-acetylcarnitine [cytosol] => L-carnitine [cytosol] + O-acetylcarnitine [peroxisome]

5. HMR_3033
   L-carnitine [cytosol] + L-octanoylcarnitine [peroxisome] => L-carnitine [peroxisome] + L-octanoylcarnitine [cytosol]

6. (reversible)
   L-carnitine [peroxisome] + L-octanoylcarnitine [cytosol] => L-carnitine [cytosol] + L-octanoylcarnitine [peroxisome]

7. HMR_3035
   L-carnitine [cytosol] + O-propanoylcarnitine [peroxisome] => L-carnitine [peroxisome] + O-propanoylcarnitine [cytosol]

8. (reversible)
   L-carnitine [peroxisome] + O-propanoylcarnitine [cytosol] => L-carnitine [cytosol] + O-propanoylcarnitine [peroxisome]